Cardiolipin Biosynthesis CL(14:0/a-15:0/i-17:0/i-21:0) (SMP0277037)

Organism: Mus musculus
Category: Metabolite Pathway / Metabolic

Description:
Cardiolipin (CL) is an important component of the inner mitochondrial membrane where it constitutes about 20% of the total lipid composition. It is essential for the optimal function of numerous enzymes that are involved in mitochondrial energy metabolism (Wikipedia). Cardiolipin biosynthesis occurs mainly in the mitochondria, but there also exists an alternative synthesis route for CDP-diacylglycerol that takes place in the endoplasmic reticulum. This second route may supplement this pathway. All membrane-localized enzymes are coloured dark green in the image. First, dihydroxyacetone phosphate (or glycerone phosphate) from glycolysis is used by the cytosolic enzyme glycerol-3-phosphate dehydrogenase [NAD(+)] to synthesize sn-glycerol 3-phosphate. Second, the mitochondrial outer membrane enzyme glycerol-3-phosphate acyltransferase esterifies an acyl-group to the sn-1 position of sn-glycerol 3-phosphate to form 1-acyl-sn-glycerol 3-phosphate (lysophosphatidic acid or LPA). Third, the enzyme 1-acyl-sn-glycerol-3-phosphate acyltransferase converts LPA into phosphatidic acid (PA or 1,2-diacyl-sn-glycerol 3-phosphate) by esterifying an acyl-group to the sn-2 position of the glycerol backbone. PA is then transferred to the inner mitochondrial membrane to continue cardiolipin synthesis. Fourth, magnesium-dependent phosphatidate cytidylyltransferase catalyzes the conversion of PA into CDP-diacylglycerol. Fifth, CDP-diacylglycerol--glycerol-3-phosphate 3-phosphatidyltransferase synthesizes phosphatidylglycerophosphate (PGP). Sixth, phosphatidylglycerophosphatase and protein-tyrosine phosphatase dephosphorylates PGP to form phosphatidylglycerol (PG). Last, cardiolipin synthase catalyzes the synthesis of cardiolipin by transferring a phosphatidyl group from a second CDP-diacylglycerol to PG. It requires a divalent metal cation cofactor.

References:
PMID 3027100, PMID 3755721, PMID 3015943, PMID 1721057, PMID 16682971, PMID 16141072